Cardiolipin Biosynthesis CL(i-13:0/a-17:0/a-25:0/i-22:0) (SMP0056016, PW056934)

Organism: Homo sapiens
Category: Disease

Steps:
1. NADH + Dihydroxyacetone phosphate + Hydrogen Ion => NAD + Glycerol 3-phosphate; catalyst: Glycerol-3-phosphate dehydrogenase [NAD(+)], cytoplasmic (GPD1)
2. Isotridecanoyl-CoA + Glycerol 3-phosphate => Coenzyme A + LPA(i-13:0/0:0); catalyst: Glycerol-3-phosphate acyltransferase 1, mitochondrial (GPAM)
3. Anteisoheptadecanoyl-CoA + LPA(i-13:0/0:0) => Coenzyme A + PA(i-13:0/a-17:0); catalyst: 1-acyl-sn-glycerol-3-phosphate acyltransferase epsilon (AGPAT5)
4. Cytidine triphosphate + PA(i-13:0/a-17:0) => CDP-DG(i-13:0/a-17:0) + Pyrophosphate; catalyst: Phosphatidate cytidylyltransferase 2 (CDS2); EC 2.7.7.41
5. CDP-DG(i-13:0/a-17:0) + Glycerol 3-phosphate => Cytidine monophosphate + PGP(i-13:0/a-17:0); catalyst: CDP-diacylglycerol--glycerol-3-phosphate 3-phosphatidyltransferase, mitochondrial (PGS1); EC 2.7.8.5
6. Water + PGP(i-13:0/a-17:0) => PG(i-13:0/a-17:0) + Phosphate; catalyst: Phosphatidylglycerophosphatase and protein-tyrosine phosphatase 1 (PTPMT1)
7. PG(i-13:0/a-17:0) + CDP-DG(a-25:0/i-22:0) => Cytidine monophosphate + CL(i-13:0/a-17:0/a-25:0/i-22:0); catalyst: Cardiolipin synthase (CRLS1)

Linked pathways:
Glycolysis via Dihydroxyacetone phosphate

Proteins:
Phosphatidate cytidylyltransferase 2 (CDS2, O95674); Cardiolipin synthase (CRLS1, Q9UJA2); CDP-diacylglycerol--glycerol-3-phosphate 3-phosphatidyltransferase, mitochondrial (PGS1, Q32NB8); Glycerol-3-phosphate acyltransferase 1, mitochondrial (GPAM, Q9HCL2); Glycerol-3-phosphate dehydrogenase [NAD(+)], cytoplasmic (GPD1, P21695); Phosphatidylglycerophosphatase and protein-tyrosine phosphatase 1 (PTPMT1, Q8WUK0); 1-acyl-sn-glycerol-3-phosphate acyltransferase epsilon (AGPAT5, Q9NUQ2)

Metabolites:
Anteisoheptadecanoyl-CoA; CDP-DG(a-25:0/i-22:0); CDP-DG(i-13:0/a-17:0); CL(i-13:0/a-17:0/a-25:0/i-22:0); Coenzyme A; Cytidine monophosphate; Cytidine triphosphate; Dihydroxyacetone phosphate; Glycerol 3-phosphate; Hydrogen Ion; Isotridecanoyl-CoA; LPA(i-13:0/0:0); NAD; NADH; PA(i-13:0/a-17:0); PG(i-13:0/a-17:0); PGP(i-13:0/a-17:0); Phosphate; Pyrophosphate; Water

Summary:
Cardiolipin (CL) is an important component of the inner mitochondrial membrane where it constitutes about 20% of the total lipid composition. It is essential for the optimal function of numerous enzymes that are involved in mitochondrial energy metabolism. (Wikipedia) Cardiolipin biosynthesis occurs mainly in the mitochondria, but there also exists an alternative synthesis route for CDP-diacylglycerol that takes place in the endoplasmic reticulum. This second route may supplement this pathway. All membrane-localized enzymes are coloured dark green in the image. First, dihydroxyacetone phosphate (or glycerone phosphate) from glycolysis is used by the cytosolic enzyme glycerol-3-phosphate dehydrogenase [NAD(+)] to synthesize sn-glycerol 3-phosphate. Second, the mitochondrial outer membrane enzyme glycerol-3-phosphate acyltransferase esterifies an acyl-group to the sn-1 position of sn-glycerol 3-phosphate to form 1-acyl-sn-glycerol 3-phosphate (lysophosphatidic acid or LPA). Third, the enzyme 1-acyl-sn-glycerol-3-phosphate acyltransferase converts LPA into phosphatidic acid (PA or 1,2-diacyl-sn-glycerol 3-phosphate) by esterifying an acyl-group to the sn-2 position of the glycerol backbone. PA is then transferred to the inner mitochondrial membrane to continue cardiolipin synthesis. Fourth, magnesium-dependent phosphatidate cytidylyltransferase catalyzes the conversion of PA into CDP-diacylglycerol. Fifth, CDP-diacylglycerol--glycerol-3-phosphate 3-phosphatidyltransferase synthesizes phosphatidylglycerophosphate (PGP). Sixth, phosphatidylglycerophosphatase and protein-tyrosine phosphatase dephosphorylates PGP to form phosphatidylglycerol (PG). Last, cardiolipin synthase catalyzes the synthesis of cardiolipin by transferring a phosphatidyl group from a second CDP-diacylglycerol to PG. It requires a divalent metal cation cofactor. Newly synthesized cardiolipins undergo remodeling, a process carried out by the enzyme tafazzin. A mutated tafazzin gene disrupts this post-synthetic remodeling and causes Barth syndrome (BTHS), an X-linked human disease (PMID: 16973164). BTHS patients seem to lack acyl specificity and consequently, many potential cardiolipin species can exist (PMID: 16226238).

References:
PMID 16678169, PMID 21173190, PMID 22409430, PMID 18238778, PMID 16460752, PMID 24549054, PMID 7772607, PMID 14702039, PMID 17974005